# Degradation of aromatic compounds - Lichenostomus cassidix (helmeted honeyeater)
KEGG pathway lcai01220
Organism: Lichenostomus cassidix (helmeted honeyeater)
Projected from a reference pathway through KEGG orthologs, so not all of it need apply to this organism.
Only part of this genome's gene assignments is listed here.
Class: Pathway map

Reactions
  epsilon-Caprolactone => 6-Hydroxyhexanoic acid. epsilon-Caprolactone + H2O <=> 6-Hydroxyhexanoic acid (R03751, EC 3.1.1.17). Catalysed by gluconolactonase: LOC146444491 (146444491), LOC146444492 (146444492).
  6-Hydroxyhexanoic acid => Adipate semialdehyde. 6-Hydroxyhexanoic acid + NADP+ <=> Adipate semialdehyde + NADPH + H+ (R05231, EC 1.1.1.2). Catalysed by alcohol dehydrogenase (NADP+): AKR1A1 (146433780).
